One subsystem of Generated by homology with MetaCyc database (JunGeng/Microbiota-D3), a genome-scale metabolic model of Ruminococcus sp.: 3 reactions and 7 genes.

- glycerone phosphate + NADH-P-OR-NOP + H+ => sn-glycerol 3-phosphate + NAD(P)+ in the system. glycerol-3-phosphate dehydrogenase (EC 1.1.1.94), encoded by YP_007783098.1 or YP_007783099.1.
- ATP + alpha-D-glucopyranose 1-phosphate + H+ => ADP-alpha-D-glucose + diphosphate in the system. ADP-glucose pyrophosphorylase;glucose 1-phosphate adenylyltransferase;glucose-1-phosphate adenylyltransferase (EC 2.7.7.27), encoded by YP_007783446.1 or YP_007783447.1 or YP_007783512.1.
- alpha-D-glucopyranose 1-phosphate <=> D-glucose-6-phosphate in the system. phosphoglucomutase;alpha-phosphoglucomutase (EC 5.4.2.2), encoded by YP_007782567.1 or YP_007784955.1.

Genes: YP_007783098.1, YP_007783099.1, YP_007783446.1, YP_007783447.1, YP_007783512.1, YP_007782567.1, YP_007784955.1

Subsystem: glucosylglycerol biosynthesis